Reactions with no subsystem in an organism or community that the file does not name (part 6 of 107)
Subsystem of modelKMX_COL (edkerk/pcSecYeastSpecies), a genome-scale metabolic model of an organism or community that the file does not name. It holds 17128 reactions and 738 genes.

reaction | equation | compartment | EC | gene rule | PMID
(3R)-3-Hydroxybutanoyl-[acyl-carrier-protein] hydro-lyase; | H2O + trans-oct-2-enoyl-[acp] → (3R)-3-hydroxyoctanoyl-[acp] | cytoplasm | - | KLMA_70219 | -
(3R)-3-Hydroxybutanoyl-[acyl-carrier-protein] hydro-lyase; | (3R)-3-hydroxyoctanoyl-[acp] → H2O + trans-oct-2-enoyl-[acp] | cytoplasm | - | KLMA_70219 | -
Octanoyl-[acyl-carrier protein]:malonyl-CoA C-acyltransferase(decarboxylating, oxoacyl- and enoyl-reducing) | H+ + NADH + trans-oct-2-enoyl-[acp] → NAD + octanoyl-ACP | cytoplasm | - | KLMA_40526 | -
Octanoyl-[acyl-carrier protein]:malonyl-CoA C-acyltransferase(decarboxylating, oxoacyl- and enoyl-reducing) | NAD + octanoyl-ACP → H+ + NADH + trans-oct-2-enoyl-[acp] | cytoplasm | - | KLMA_40526 | -
Octanoyl-[acyl-carrier protein]:malonyl-CoA C-acyltransferase(decarboxylating, oxoacyl- and enoyl-reducing) | H+ + NADH + trans-oct-2-enoyl-[acp] → NAD + octanoyl-ACP | cytoplasm | - | KLMA_70219 | -
Octanoyl-[acyl-carrier protein]:malonyl-CoA C-acyltransferase(decarboxylating, oxoacyl- and enoyl-reducing) | NAD + octanoyl-ACP → H+ + NADH + trans-oct-2-enoyl-[acp] | cytoplasm | - | KLMA_70219 | -
Octanoyl-[acyl-carrier protein]:malonyl-CoA C-acyltransferase(decarboxylating, oxoacyl- and enoyl-reducing and thioester-hydrolysing) | H+ + NADPH + trans-oct-2-enoyl-[acp] → NADP(+) + octanoyl-ACP | cytoplasm | - | KLMA_60271 | -
Decanoyl-[acyl-carrier protein]:malonyl-CoA C-acyltransferase(decarboxylating, oxoacyl- and enoyl-reducing and thioester-hydrolysing) | NADP(+) + decanoyl-[acp] → H+ + NADPH + trans-dec-2-enoyl-[acp] | cytoplasm | - | KLMA_60271 | -
(3R)-3-Hydroxybutanoyl-[acyl-carrier-protein] hydro-lyase | H2O + trans-dec-2-enoyl-[acp] → (3R)-3-hydroxydecanoyl-[acp] | cytoplasm | - | KLMA_40526 | -
(3R)-3-Hydroxybutanoyl-[acyl-carrier-protein] hydro-lyase | (3R)-3-hydroxydecanoyl-[acp] → H2O + trans-dec-2-enoyl-[acp] | cytoplasm | - | KLMA_40526 | -
(3R)-3-Hydroxybutanoyl-[acyl-carrier-protein] hydro-lyase | H2O + trans-dec-2-enoyl-[acp] → (3R)-3-hydroxydecanoyl-[acp] | cytoplasm | - | KLMA_70219 | -
(3R)-3-Hydroxybutanoyl-[acyl-carrier-protein] hydro-lyase | (3R)-3-hydroxydecanoyl-[acp] → H2O + trans-dec-2-enoyl-[acp] | cytoplasm | - | KLMA_70219 | -
Decanoyl-[acyl-carrier protein]:malonyl-CoA C-acyltransferase(decarboxylating, oxoacyl- and enoyl-reducing) | H+ + NADH + trans-dec-2-enoyl-[acp] → NAD + decanoyl-[acp] | cytoplasm | - | KLMA_40526 | -
Decanoyl-[acyl-carrier protein]:malonyl-CoA C-acyltransferase(decarboxylating, oxoacyl- and enoyl-reducing) | NAD + decanoyl-[acp] → H+ + NADH + trans-dec-2-enoyl-[acp] | cytoplasm | - | KLMA_40526 | -
Decanoyl-[acyl-carrier protein]:malonyl-CoA C-acyltransferase(decarboxylating, oxoacyl- and enoyl-reducing) | H+ + NADH + trans-dec-2-enoyl-[acp] → NAD + decanoyl-[acp] | cytoplasm | - | KLMA_70219 | -
Decanoyl-[acyl-carrier protein]:malonyl-CoA C-acyltransferase(decarboxylating, oxoacyl- and enoyl-reducing) | NAD + decanoyl-[acp] → H+ + NADH + trans-dec-2-enoyl-[acp] | cytoplasm | - | KLMA_70219 | -
Decanoyl-[acyl-carrier protein]:malonyl-CoA C-acyltransferase(decarboxylating, oxoacyl- and enoyl-reducing and thioester-hydrolysing) | H+ + NADPH + trans-dec-2-enoyl-[acp] → NADP(+) + decanoyl-[acp] | cytoplasm | - | KLMA_60271 | -
(3R)-3-Hydroxydodecanoyl-[acyl-carrier-protein]:NADP+ oxidoreductase | NADP(+) + (R)-3-hydroxydodecanoyl-[acp] → H+ + NADPH + 3-oxododecanoyl-[acp] | cytoplasm | - | KLMA_40526 | -
(3R)-3-Hydroxydodecanoyl-[acyl-carrier-protein]:NADP+ oxidoreductase | H+ + NADPH + 3-oxododecanoyl-[acp] → NADP(+) + (R)-3-hydroxydodecanoyl-[acp] | cytoplasm | - | KLMA_40526 | -
(3R)-3-Hydroxydodecanoyl-[acyl-carrier-protein]:NADP+ oxidoreductase | NADP(+) + (R)-3-hydroxydodecanoyl-[acp] → H+ + NADPH + 3-oxododecanoyl-[acp] | cytoplasm | - | KLMA_70219 | -
(3R)-3-Hydroxydodecanoyl-[acyl-carrier-protein]:NADP+ oxidoreductase | H+ + NADPH + 3-oxododecanoyl-[acp] → NADP(+) + (R)-3-hydroxydodecanoyl-[acp] | cytoplasm | - | KLMA_70219 | -
Tetradecanoyl-[acyl-carrier protein]:malonyl-CoA C-acyltransferase(decarboxylating, oxoacyl- and enoyl-reducing and thioester-hydrolysing) | NADP(+) + tetradecanoyl-[acp] → H+ + NADPH + trans-tetradec-2-enoyl-[acp] | cytoplasm | - | KLMA_60271 | -
(3R)-3-Hydroxypalmitoyl-[acyl-carrier-protein] hydro-lyase | H2O + trans-tetradec-2-enoyl-[acp] → (3R)-3-hydroxytetradecanoyl-[acp] | cytoplasm | - | KLMA_40526 | -
(3R)-3-Hydroxypalmitoyl-[acyl-carrier-protein] hydro-lyase | (3R)-3-hydroxytetradecanoyl-[acp] → H2O + trans-tetradec-2-enoyl-[acp] | cytoplasm | - | KLMA_40526 | -
(3R)-3-Hydroxypalmitoyl-[acyl-carrier-protein] hydro-lyase | H2O + trans-tetradec-2-enoyl-[acp] → (3R)-3-hydroxytetradecanoyl-[acp] | cytoplasm | - | KLMA_70219 | -
(3R)-3-Hydroxypalmitoyl-[acyl-carrier-protein] hydro-lyase | (3R)-3-hydroxytetradecanoyl-[acp] → H2O + trans-tetradec-2-enoyl-[acp] | cytoplasm | - | KLMA_70219 | -
Tetradecanoyl-[acyl-carrier protein]:malonyl-CoA C-acyltransferase(decarboxylating, oxoacyl- and enoyl-reducing) | H+ + NADH + trans-tetradec-2-enoyl-[acp] → NAD + tetradecanoyl-[acp] | cytoplasm | - | KLMA_40526 | -
Tetradecanoyl-[acyl-carrier protein]:malonyl-CoA C-acyltransferase(decarboxylating, oxoacyl- and enoyl-reducing) | NAD + tetradecanoyl-[acp] → H+ + NADH + trans-tetradec-2-enoyl-[acp] | cytoplasm | - | KLMA_40526 | -
Tetradecanoyl-[acyl-carrier protein]:malonyl-CoA C-acyltransferase(decarboxylating, oxoacyl- and enoyl-reducing) | H+ + NADH + trans-tetradec-2-enoyl-[acp] → NAD + tetradecanoyl-[acp] | cytoplasm | - | KLMA_70219 | -
Tetradecanoyl-[acyl-carrier protein]:malonyl-CoA C-acyltransferase(decarboxylating, oxoacyl- and enoyl-reducing) | NAD + tetradecanoyl-[acp] → H+ + NADH + trans-tetradec-2-enoyl-[acp] | cytoplasm | - | KLMA_70219 | -
Tetradecanoyl-[acyl-carrier protein]:malonyl-CoA C-acyltransferase(decarboxylating, oxoacyl- and enoyl-reducing and thioester-hydrolysing) | H+ + NADPH + trans-tetradec-2-enoyl-[acp] → NADP(+) + tetradecanoyl-[acp] | cytoplasm | - | KLMA_60271 | -
Hexadecanoyl-[acyl-carrier protein:malonyl-CoA C-acyltransferase(decarboxylating, oxoacyl- and enoyl-reducing and thioester-hydrolysing) | NADP(+) + hexadecanoyl-[acp] → H+ + NADPH + trans-hexadec-2-enoyl-[acp] | cytoplasm | - | KLMA_60271 | -
(3R)-3-Hydroxypalmitoyl-[acyl-carrier-protein] hydro-lyase | H2O + trans-hexadec-2-enoyl-[acp] → (3R)-3-hydroxypalmitoyl-[acp] | cytoplasm | - | KLMA_40526 | -
(3R)-3-Hydroxypalmitoyl-[acyl-carrier-protein] hydro-lyase | (3R)-3-hydroxypalmitoyl-[acp] → H2O + trans-hexadec-2-enoyl-[acp] | cytoplasm | - | KLMA_40526 | -
(3R)-3-Hydroxypalmitoyl-[acyl-carrier-protein] hydro-lyase | H2O + trans-hexadec-2-enoyl-[acp] → (3R)-3-hydroxypalmitoyl-[acp] | cytoplasm | - | KLMA_70219 | -
(3R)-3-Hydroxypalmitoyl-[acyl-carrier-protein] hydro-lyase | (3R)-3-hydroxypalmitoyl-[acp] → H2O + trans-hexadec-2-enoyl-[acp] | cytoplasm | - | KLMA_70219 | -
Hexadecanoyl-[acyl-carrier protein]:malonyl-CoA C-acyltransferase(decarboxylating, oxoacyl- and enoyl-reducing) | H+ + NADH + trans-hexadec-2-enoyl-[acp] → NAD + hexadecanoyl-[acp] | cytoplasm | - | KLMA_40526 | -
Oleoyl-[acyl-carrier protein] hydrolase | H2O + hexadecanoyl-[acp] → H+ + palmitate + ACP1 | cytoplasm | - | KLMA_40526 | -
Palmitate:CoA ligase (AMP-forming) | ATP + coenzyme A + palmitate → AMP + diphosphate + palmitoyl-CoA | cytoplasm | - | KLMA_30088 | -
Palmitoyl-CoA:oxygen 2-oxidoreductase | H+ + FAD + palmitoyl-CoA → FADH2 + hexadec-2-enoyl-CoA | cytoplasm | - | KLMA_60029 | -
hexadecanoyl-CoA:NADP+ trans-2-oxidoreductase; | H+ + NADPH + hexadec-2-enoyl-CoA → NADP(+) + palmitoyl-CoA | cytoplasm | - | KLMA_60271 | -
hexadecanoyl-CoA:NADP+ trans-2-oxidoreductase; | NADP(+) + palmitoyl-CoA → H+ + NADPH + hexadec-2-enoyl-CoA | cytoplasm | - | KLMA_60271 | -
(S)-3-Hydroxyhexadecanoyl-CoA hydro-lyase | H2O + hexadec-2-enoyl-CoA → (S)-3-hydroxypalmitoyl-CoA | cytoplasm | - | KLMA_70426 | -
(S)-3-Hydroxyhexadecanoyl-CoA:NAD+ oxidoreductase | NAD + (S)-3-hydroxypalmitoyl-CoA → H+ + NADH + 3-oxopalmitoyl-CoA | cytoplasm | - | KLMA_70426 | -
myristoyl-CoA:acetylCoA C-myristoyltransferase | coenzyme A + 3-oxopalmitoyl-CoA → acetyl-CoA + myristoyl-CoA | cytoplasm | - | KLMA_20220 | -
Acetyl-CoA hydrolase | acetyl-CoA + H2O → H+ + acetate + coenzyme A | cytoplasm | - | KLMA_20042 | -
Acetyl-CoA:acetyl-CoA C-acetyltransferase | 2 acetyl-CoA → coenzyme A + acetoacetyl-CoA | cytoplasm | - | KLMA_60383 | -
Acetyl-CoA:acetyl-CoA C-acetyltransferase | coenzyme A + acetoacetyl-CoA → 2 acetyl-CoA | cytoplasm | - | KLMA_60383 | -
acetyl-CoA:[acyl-carrier-protein] S-acetyltransferase | acetyl-CoA + ACP1 → coenzyme A + acetyl-ACP | cytoplasm | - | KLMA_40526 | -
Acyl-[acyl-carrier-protein]:malonyl-[acyl-carrier-protein] C-acyltransferase (decarboxylating) | acetyl-ACP + carboxyacetyl-ACP → carbon dioxide + ACP1 + acetoacetyl-[acp] | cytoplasm | - | KLMA_70184 | -
acetyl-CoA:[acyl-carrier-protein] S-acetyltransferase | acetyl-CoA + ACP1 → coenzyme A + acetyl-ACP | cytoplasm | - | KLMA_70219 | -
Malonyl-CoA:[acyl-carrier-protein] S-malonyltransferase | H+ + ACP1 + malonyl-CoA → coenzyme A + carboxyacetyl-ACP | cytoplasm | - | KLMA_40526 | -
Malonyl-CoA:[acyl-carrier-protein] S-malonyltransferase | coenzyme A + carboxyacetyl-ACP → H+ + ACP1 + malonyl-CoA | cytoplasm | - | KLMA_40526 | -
Malonyl-CoA:[acyl-carrier-protein] S-malonyltransferase | H+ + ACP1 + malonyl-CoA → coenzyme A + carboxyacetyl-ACP | cytoplasm | - | KLMA_70219 | -
Malonyl-CoA:[acyl-carrier-protein] S-malonyltransferase | coenzyme A + carboxyacetyl-ACP → H+ + ACP1 + malonyl-CoA | cytoplasm | - | KLMA_70219 | -
Malonyl-CoA:[acyl-carrier-protein] S-malonyltransferase | H+ + ACP1 + malonyl-CoA → coenzyme A + carboxyacetyl-ACP | cytoplasm | - | KLMA_20796 | -
Malonyl-CoA:[acyl-carrier-protein] S-malonyltransferase | coenzyme A + carboxyacetyl-ACP → H+ + ACP1 + malonyl-CoA | cytoplasm | - | KLMA_20796 | -
Acetyl-CoA:carbon-dioxide ligase (ADP-forming) | malonyl-CoA + holo-[carboxylase] → acetyl-CoA + carboxybiotin-carboxyl-carrier protein | cytoplasm | - | KLMA_60469 | -
Acetyl-CoA:carbon-dioxide ligase (ADP-forming) | acetyl-CoA + carboxybiotin-carboxyl-carrier protein → malonyl-CoA + holo-[carboxylase] | cytoplasm | - | KLMA_60469 | -
biotin-carboxyl-carrier-protein:carbon-dioxide ligase (ADP-forming) | ATP + bicarbonate + holo-[carboxylase] → H+ + ADP + phosphate + carboxybiotin-carboxyl-carrier protein | cytoplasm | - | KLMA_60469 | -
biotin-carboxyl-carrier-protein:carbon-dioxide ligase (ADP-forming) | H+ + ADP + phosphate + carboxybiotin-carboxyl-carrier protein → ATP + bicarbonate + holo-[carboxylase] | cytoplasm | - | KLMA_60469 | -
hydrogen-carbonate:L-glutamine amido-ligase (ADP-forming, carbamate-phosphorylating) | 2 ATP + H2O + bicarbonate + L-glutamine → 2 H+ + 2 ADP + phosphate + L-glutamate + carbamoyl phosphate | cytoplasm | - | KLMA_60286 and KLMA_80178 | -
carbamoyl-phosphate:L-aspartate carbamoyltransferase | L-aspartate + carbamoyl phosphate → H+ + phosphate + N-carbamoyl-L-aspartate | cytoplasm | - | KLMA_60286 | -
(S)-dihydroorotate amidohydrolase | H+ + N-carbamoyl-L-aspartate → H2O + (S)-dihydroorotate | cytoplasm | - | KLMA_60286 | -
(S)-dihydroorotate amidohydrolase | H2O + (S)-dihydroorotate → H+ + N-carbamoyl-L-aspartate | cytoplasm | - | KLMA_60286 | -
(S)-dihydroorotate amidohydrolase | H+ + N-carbamoyl-L-aspartate → H2O + (S)-dihydroorotate | cytoplasm | - | KLMA_80178 | -
(S)-dihydroorotate amidohydrolase | H2O + (S)-dihydroorotate → H+ + N-carbamoyl-L-aspartate | cytoplasm | - | KLMA_80178 | -
(S)-dihydroorotate amidohydrolase | H+ + N-carbamoyl-L-aspartate → H2O + (S)-dihydroorotate | cytoplasm | - | KLMA_60037 | -
(S)-dihydroorotate amidohydrolase | H2O + (S)-dihydroorotate → H+ + N-carbamoyl-L-aspartate | cytoplasm | - | KLMA_60037 | -
(S)-dihydroorotate amidohydrolase | H+ + N-carbamoyl-L-aspartate → H2O + (S)-dihydroorotate | cytoplasm | - | KLMA_10633 | -
(S)-dihydroorotate amidohydrolase | H2O + (S)-dihydroorotate → H+ + N-carbamoyl-L-aspartate | cytoplasm | - | KLMA_10633 | -
carbamoyl-phosphate:L-aspartate carbamoyltransferase | L-aspartate + carbamoyl phosphate → H+ + phosphate + N-carbamoyl-L-aspartate | cytoplasm | - | KLMA_80178 | -
carbamoyl-phosphate:L-aspartate carbamoyltransferase | L-aspartate + carbamoyl phosphate → H+ + phosphate + N-carbamoyl-L-aspartate | cytoplasm | - | KLMA_60037 | -
Carbamoyl-phosphate:L-ornithine carbamoyltransferase | carbamoyl phosphate + L-ornithine → phosphate + L-citrulline | cytoplasm | - | KLMA_30168 | -
L-Citrulline:L-aspartate ligase (AMP-forming) | ATP + L-aspartate + L-citrulline → H+ + AMP + diphosphate + (N(omega)-L-arginino)succinic acid | cytoplasm | - | KLMA_10180 | -
2-(Nomega-L-arginino)succinate arginine-lyase (fumarate-forming) | (N(omega)-L-arginino)succinic acid → fumarate + L-arginine | cytoplasm | - | KLMA_10433 | -
succinate:NAD+ oxidoreductase | H+ + NADH + fumarate → NAD + succinate | cytoplasm | - | KLMA_30274 | -
Arg_synthesis | ATP + L-arginine + s_1583 → H+ + AMP + diphosphate + s_0428 | cytoplasm | - | - | -
r_KLMA_10008_peptide_translation | 1231 ATP + 2462 H2O + 1231 GTP + 47 Val-tRNA(Val) + 48 Ile-tRNA(Ile) + 69 Leu-tRNA(Leu) + 17 Trp-tRNA(Trp) + 24 Met-tRNA(Met) + 12 Cys-tRNA(Cys) + 8 His-tRNA(His) + 31 Tyr-tRNA(Tyr) + 49 Ala-tRNA(Ala) + 21 Asn-tRNA(Asn) + 20 Gln-tRNA(Gln) + 41 Gly-tRNA(Gly) + 28 Lys-tRNA(Lys) + 35 Phe-tRNA(Phe) + 18 Pro-tRNA(Pro) + 43 Ser-tRNA(Ser) + 36 Thr-tRNA(Thr) + 20 Asp-tRNA(Asp) + 25 s_0428 + 23 s_0748 → 2462 H+ + 1231 ADP + 2462 phosphate + 1231 GDP + 47 tRNA(Val), cytoplasmic + 48 tRNA(Ile), cytoplasmic + 69 tRNA(Leu), cytoplasmic + 17 tRNA(Trp), cytoplasmic + 24 tRNA(Met), cytoplasmic + 12 tRNA(Cys), cytoplasmic + 8 tRNA(His), cytoplasmic + 31 tRNA(Tyr), cytoplasmic + 49 tRNA(Ala), cytoplasmic + 21 tRNA(Asn), cytoplasmic + 20 tRNA(Gln), cytoplasmic + 41 tRNA(Gly), cytoplasmic + 28 tRNA(Lys), cytoplasmic + 35 tRNA(Phe), cytoplasmic + 18 tRNA(Pro), cytoplasmic + 43 tRNA(Ser), cytoplasmic + 36 tRNA(Thr), cytoplasmic + 20 tRNA(Asp), cytoplasmic + KLMA 10008 peptide + 25 s_1583 + 23 s_1591 | cytoplasm | - | - | -
KLMA_10008_Post_translation_PSTA_sec_RAC_complex | KLMA 10008 peptide → KLMA 10008 translocate 1 | cytoplasm | - | - | -
KLMA_10008_Post_translation_PSTA_sec_Ssa1_Ydj1_Snl1_complex | ATP + H2O + KLMA 10008 translocate 1 → H+ + ADP + phosphate + KLMA 10008 translocate 2 | cytoplasm | - | - | -
KLMA_10008_Post_translation_PSTA_sec_SEC61SEC63C_complex | KLMA 10008 translocate 2 → KLMA 10008 translocate 3 | cytoplasm | - | - | -
L-Asparagine:tRNA(Asn) ligase (AMP-forming) | ATP + L-asparagine + tRNA(Asn), cytoplasmic → AMP + diphosphate + Asn-tRNA(Asn) | cytoplasm | - | KLMA_10434 | -
r_KLMA_10009_peptide_translation | 1023 ATP + 2046 H2O + 1023 GTP + 40 Val-tRNA(Val) + 37 Ile-tRNA(Ile) + 55 Leu-tRNA(Leu) + 15 Trp-tRNA(Trp) + 18 Met-tRNA(Met) + 8 Cys-tRNA(Cys) + 11 His-tRNA(His) + 17 Tyr-tRNA(Tyr) + 49 Ala-tRNA(Ala) + 12 Asn-tRNA(Asn) + 17 Gln-tRNA(Gln) + 47 Gly-tRNA(Gly) + 17 Lys-tRNA(Lys) + 37 Phe-tRNA(Phe) + 23 Pro-tRNA(Pro) + 50 Ser-tRNA(Ser) + 24 Thr-tRNA(Thr) + 9 Asp-tRNA(Asp) + 14 s_0428 + 11 s_0748 → 2046 H+ + 1023 ADP + 2046 phosphate + 1023 GDP + 40 tRNA(Val), cytoplasmic + 37 tRNA(Ile), cytoplasmic + 55 tRNA(Leu), cytoplasmic + 15 tRNA(Trp), cytoplasmic + 18 tRNA(Met), cytoplasmic + 8 tRNA(Cys), cytoplasmic + 11 tRNA(His), cytoplasmic + 17 tRNA(Tyr), cytoplasmic + 49 tRNA(Ala), cytoplasmic + 12 tRNA(Asn), cytoplasmic + 17 tRNA(Gln), cytoplasmic + 47 tRNA(Gly), cytoplasmic + 17 tRNA(Lys), cytoplasmic + 37 tRNA(Phe), cytoplasmic + 23 tRNA(Pro), cytoplasmic + 50 tRNA(Ser), cytoplasmic + 24 tRNA(Thr), cytoplasmic + 9 tRNA(Asp), cytoplasmic + KLMA 10009 peptide + 14 s_1583 + 11 s_1591 | cytoplasm | - | - | -
KLMA_10009 signal peptide recognition | KLMA 10009 peptide → KLMA 10009 translocate 1 | cytoplasm | - | - | -
KLMA_10009 signal peptide recognition | KLMA 10009 translocate 1 → KLMA 10009 translocate 2 | cytoplasm | - | - | -
Biding of KLMA_10009-SRPC-SRC to the translocator SEC61C SRCPC and SRC dissociation | 2 H2O + 2 GTP + KLMA 10009 translocate 2 → H+ + 2 phosphate + 2 GDP + KLMA 10009 translocate 3 | cytoplasm | - | - | -
Biding of KLMA_10009-SRPC-SRC to the translocator SEC61C alternative SRCPC and SRC dissociation | 2 H2O + 2 GTP + KLMA 10009 translocate 2 → H+ + 2 phosphate + 2 GDP + KLMA 10009 translocate 3 | cytoplasm | - | - | -
L-Asparagine:tRNA(Asn) ligase (AMP-forming) | ATP + L-asparagine + tRNA(Asn), cytoplasmic → AMP + diphosphate + Asn-tRNA(Asn) | cytoplasm | - | KLMA_10564 | -
r_KLMA_10010_peptide_translation | 1241 ATP + 2482 H2O + 1241 GTP + 54 Val-tRNA(Val) + 50 Ile-tRNA(Ile) + 57 Leu-tRNA(Leu) + 18 Trp-tRNA(Trp) + 28 Met-tRNA(Met) + 11 Cys-tRNA(Cys) + 6 His-tRNA(His) + 32 Tyr-tRNA(Tyr) + 44 Ala-tRNA(Ala) + 21 Asn-tRNA(Asn) + 22 Gln-tRNA(Gln) + 40 Gly-tRNA(Gly) + 35 Lys-tRNA(Lys) + 34 Phe-tRNA(Phe) + 21 Pro-tRNA(Pro) + 47 Ser-tRNA(Ser) + 37 Thr-tRNA(Thr) + 22 Asp-tRNA(Asp) + 19 s_0428 + 22 s_0748 → 2482 H+ + 1241 ADP + 2482 phosphate + 1241 GDP + 54 tRNA(Val), cytoplasmic + 50 tRNA(Ile), cytoplasmic + 57 tRNA(Leu), cytoplasmic + 18 tRNA(Trp), cytoplasmic + 28 tRNA(Met), cytoplasmic + 11 tRNA(Cys), cytoplasmic + 6 tRNA(His), cytoplasmic + 32 tRNA(Tyr), cytoplasmic + 44 tRNA(Ala), cytoplasmic + 21 tRNA(Asn), cytoplasmic + 22 tRNA(Gln), cytoplasmic + 40 tRNA(Gly), cytoplasmic + 35 tRNA(Lys), cytoplasmic + 34 tRNA(Phe), cytoplasmic + 21 tRNA(Pro), cytoplasmic + 47 tRNA(Ser), cytoplasmic + 37 tRNA(Thr), cytoplasmic + 22 tRNA(Asp), cytoplasmic + KLMA 10010 peptide + 19 s_1583 + 22 s_1591 | cytoplasm | - | - | -
KLMA_10010_Post_translation_PSTA_sec_RAC_complex | KLMA 10010 peptide → KLMA 10010 translocate 1 | cytoplasm | - | - | -
KLMA_10010_Post_translation_PSTA_sec_Ssa1_Ydj1_Snl1_complex | ATP + H2O + KLMA 10010 translocate 1 → H+ + ADP + phosphate + KLMA 10010 translocate 2 | cytoplasm | - | - | -
KLMA_10010_Post_translation_PSTA_sec_SEC61SEC63C_complex | KLMA 10010 translocate 2 → KLMA 10010 translocate 3 | cytoplasm | - | - | -
L-Aspartate:tRNA(Asp) ligase (AMP-forming) | ATP + L-aspartate + tRNA(Asp), cytoplasmic → AMP + diphosphate + Asp-tRNA(Asp) | cytoplasm | - | KLMA_10670 | -
r_KLMA_10012_peptide_translation | 2553 ATP + 5106 H2O + 2553 GTP + 80 Val-tRNA(Val) + 100 Ile-tRNA(Ile) + 99 Leu-tRNA(Leu) + 7 Trp-tRNA(Trp) + 19 Met-tRNA(Met) + 25 Cys-tRNA(Cys) + 23 His-tRNA(His) + 43 Tyr-tRNA(Tyr) + 76 Ala-tRNA(Ala) + 61 Asn-tRNA(Asn) + 40 Gln-tRNA(Gln) + 123 Gly-tRNA(Gly) + 91 Lys-tRNA(Lys) + 56 Phe-tRNA(Phe) + 55 Pro-tRNA(Pro) + 85 Ser-tRNA(Ser) + 80 Thr-tRNA(Thr) + 65 Asp-tRNA(Asp) + 53 s_0428 + 95 s_0748 → 5106 H+ + 2553 ADP + 5106 phosphate + 2553 GDP + 80 tRNA(Val), cytoplasmic + 100 tRNA(Ile), cytoplasmic + 99 tRNA(Leu), cytoplasmic + 7 tRNA(Trp), cytoplasmic + 19 tRNA(Met), cytoplasmic + 25 tRNA(Cys), cytoplasmic + 23 tRNA(His), cytoplasmic + 43 tRNA(Tyr), cytoplasmic + 76 tRNA(Ala), cytoplasmic + 61 tRNA(Asn), cytoplasmic + 40 tRNA(Gln), cytoplasmic + 123 tRNA(Gly), cytoplasmic + 91 tRNA(Lys), cytoplasmic + 56 tRNA(Phe), cytoplasmic + 55 tRNA(Pro), cytoplasmic + 85 tRNA(Ser), cytoplasmic + 80 tRNA(Thr), cytoplasmic + 65 tRNA(Asp), cytoplasmic + KLMA 10012 peptide + 53 s_1583 + 95 s_1591 | cytoplasm | - | - | -
KLMA_10012 folding into c | KLMA 10012 peptide → KLMA 10012 folding | cytoplasm | - | - | -
r_0857_1_complex_formation | KLMA 10012 folding → r 0857 1 complex | cytoplasm | - | - | -
KLMA_10012 Misfolding | KLMA 10012 folding → KLMA 10012 misfolding | cytoplasm | - | - | -
KLMA_10012 Misfolding | KLMA 10012 misfolding → KLMA 10012 subunit | cytoplasm | - | - | -
r_KLMA_10012_subunit_degradation | 1657 ATP + 1657 H2O + KLMA 10012 subunit → 1657 H+ + 1657 ADP + 1657 phosphate + 123 L-glycine + 85 L-serine + 95 L-glutamate + 40 L-glutamine + 65 L-aspartate + 76 L-alanine + 61 L-asparagine + 53 L-arginine + 80 L-threonine + 25 L-cysteine + 7 L-tryptophan + 19 L-methionine + 99 L-leucine + 80 L-valine + 100 L-isoleucine + 91 L-lysine + 55 L-proline + 23 L-histidine + 56 L-phenylalanine + 43 L-tyrosine | cytoplasm | - | - | -
L-Asparagine amidohydrolase | H2O + L-asparagine → ammonium + L-aspartate | cytoplasm | - | KLMA_50345 | -
IMP:L-aspartate ligase (GDP-forming) | GTP + IMP + L-aspartate → 3 H+ + phosphate + GDP + adenylo-succinate | cytoplasm | - | KLMA_50610 | -
N6-(1,2-dicarboxyethyl)AMP AMP-lyase (fumarate-forming) | adenylo-succinate → AMP + fumarate | cytoplasm | - | KLMA_30075 | -
L-aspartate:ammonia ligase (AMP-forming) | ATP + ammonium + L-aspartate → H+ + AMP + diphosphate + L-asparagine | cytoplasm | - | KLMA_70281 | -
L-aspartate:ammonia ligase (AMP-forming) | ATP + ammonium + L-aspartate → H+ + AMP + diphosphate + L-asparagine | cytoplasm | - | KLMA_20665 | -
L-aspartate:L-glutamine amido-ligase (AMP-forming) | ATP + H2O + L-glutamine + L-aspartate → H+ + AMP + diphosphate + L-glutamate + L-asparagine | cytoplasm | - | KLMA_70281 | -
L-Phenylalanine:2-oxoglutarate aminotransferase | L-glutamate + keto-phenylpyruvate → 2-oxoglutarate + L-phenylalanine | cytoplasm | - | KLMA_20153 | -
L-erythro-4-hydroxyglutamate:2-oxoglutarate aminotransferase | 2-oxoglutarate + erythro-4-hydroxy-L-glutamic acid → H+ + L-glutamate + D-4-hydroxy-2-oxoglutarate | cytoplasm | - | KLMA_40083 | -
L-Phenylalanine:2-oxoglutarate aminotransferase | L-glutamate + keto-phenylpyruvate → 2-oxoglutarate + L-phenylalanine | cytoplasm | - | KLMA_40083 | -
5-Amino-2-oxopentanoate:2-oxoglutarate aminotransferase | 2-oxoglutarate + L-histidinol phosphate → L-glutamate + 3-(imidazol-4-yl)-2-oxopropyl dihydrogen phosphate | cytoplasm | - | KLMA_80165 | -
D-erythro-1-(Imidazol-4-yl)glycerol 3-phosphate hydro-lyase | H2O + 3-(imidazol-4-yl)-2-oxopropyl dihydrogen phosphate → D-erythro-1-(imidazol-4-yl)glycerol 3-phosphate | cytoplasm | - | KLMA_50038 | -
D-erythro-1-(Imidazol-4-yl)glycerol 3-phosphate hydro-lyase | D-erythro-1-(imidazol-4-yl)glycerol 3-phosphate → H2O + 3-(imidazol-4-yl)-2-oxopropyl dihydrogen phosphate | cytoplasm | - | KLMA_50038 | -
L-Phenylalanine:2-oxoglutarate aminotransferase | L-glutamate + keto-phenylpyruvate → 2-oxoglutarate + L-phenylalanine | cytoplasm | - | KLMA_20259 | -
L-Phenylalanine:2-oxoglutarate aminotransferase | 2-oxoglutarate + L-phenylalanine → L-glutamate + keto-phenylpyruvate | cytoplasm | - | KLMA_20153 | -
phenylpyruvate carboxy-lyase (phenylacetaldehyde-forming) | H+ + keto-phenylpyruvate → carbon dioxide + phenylacetaldehyde | cytoplasm | - | KLMA_20597 | -
Phenylacetaldehyde:NAD+ oxidoreductase | H2O + NAD + phenylacetaldehyde → 2 H+ + NADH + phenylacetic acid | cytoplasm | - | KLMA_20673 | -
Phenylacetaldehyde:NAD+ oxidoreductase | 2 H+ + NADH + phenylacetic acid → H2O + NAD + phenylacetaldehyde | cytoplasm | - | KLMA_20673 | -
Phenylacetaldehyde:NAD+ oxidoreductase | H2O + NAD + phenylacetaldehyde → 2 H+ + NADH + phenylacetic acid | cytoplasm | - | KLMA_50012 | -
Phenylacetaldehyde:NAD+ oxidoreductase | 2 H+ + NADH + phenylacetic acid → H2O + NAD + phenylacetaldehyde | cytoplasm | - | KLMA_50012 | -
Phenylacetaldehyde:NAD+ oxidoreductase | H2O + NAD + phenylacetaldehyde → 2 H+ + NADH + phenylacetic acid | cytoplasm | - | KLMA_40404 | -
Phenylacetaldehyde:NAD+ oxidoreductase | 2 H+ + NADH + phenylacetic acid → H2O + NAD + phenylacetaldehyde | cytoplasm | - | KLMA_40404 | -
Phenylacetaldehyde:NAD+ oxidoreductase | H2O + NAD + phenylacetaldehyde → 2 H+ + NADH + phenylacetic acid | cytoplasm | - | KLMA_10742 | -
Phenylacetaldehyde:NAD+ oxidoreductase | 2 H+ + NADH + phenylacetic acid → H2O + NAD + phenylacetaldehyde | cytoplasm | - | KLMA_10742 | -
Phenylacetaldehyde:NAD+ oxidoreductase | H2O + NAD + phenylacetaldehyde → 2 H+ + NADH + phenylacetic acid | cytoplasm | - | KLMA_20672 | -
Phenylacetaldehyde:NAD+ oxidoreductase | 2 H+ + NADH + phenylacetic acid → H2O + NAD + phenylacetaldehyde | cytoplasm | - | KLMA_20672 | -
Aldehyde:NADP+ oxidoreductase | H2O + NADP(+) + phenylacetaldehyde → 2 H+ + NADPH + phenylacetic acid | cytoplasm | - | KLMA_20673 | -
Aldehyde:NADP+ oxidoreductase | 2 H+ + NADPH + phenylacetic acid → H2O + NADP(+) + phenylacetaldehyde | cytoplasm | - | KLMA_20673 | -
trans-Dec-2-enoyl-CoA reductase | NADP(+) + decanoyl-CoA → H+ + NADPH + trans-dec-2-enoyl-CoA | cytoplasm | - | KLMA_60271 | -
(S)-Hydroxydecanoyl-CoA hydro-lyase | H2O + trans-dec-2-enoyl-CoA → (R)-3-hydroxydecanoyl-CoA | cytoplasm | - | KLMA_70426 | -
(S)-hydroxydecanoyl-CoA:NAD+ oxidoreductase | NAD + (R)-3-hydroxydecanoyl-CoA → H+ + NADH + 3-oxodecanoyl-CoA | cytoplasm | - | KLMA_70426 | -
(S)-hydroxydecanoyl-CoA:NAD+ oxidoreductase | H+ + NADH + 3-oxodecanoyl-CoA → NAD + (R)-3-hydroxydecanoyl-CoA | cytoplasm | - | KLMA_70426 | -
(S)-hydroxydecanoyl-CoA:NAD+ oxidoreductase | NAD + (R)-3-hydroxydecanoyl-CoA → H+ + NADH + 3-oxodecanoyl-CoA | cytoplasm | - | KLMA_30357 | -
(S)-hydroxydecanoyl-CoA:NAD+ oxidoreductase | H+ + NADH + 3-oxodecanoyl-CoA → NAD + (R)-3-hydroxydecanoyl-CoA | cytoplasm | - | KLMA_30357 | -
(S)-Hydroxydecanoyl-CoA hydro-lyase | (R)-3-hydroxydecanoyl-CoA → H2O + trans-dec-2-enoyl-CoA | cytoplasm | - | KLMA_70426 | -
trans-Dec-2-enoyl-CoA reductase | H+ + NADPH + trans-dec-2-enoyl-CoA → NADP(+) + decanoyl-CoA | cytoplasm | - | KLMA_60271 | -
trans-Dodec-2-enoyl-CoA reductase | NADP(+) + lauroyl-CoA → H+ + NADPH + trans-dodec-2-enoyl-CoA | cytoplasm | - | KLMA_60271 | -
(S)-3-Hydroxydodecanoyl-CoA hydro-lyase | H2O + trans-dodec-2-enoyl-CoA → (R)-3-hydroxylauroyl-CoA | cytoplasm | - | KLMA_70426 | -
(S)-3-Hydroxydodecanoyl-CoA hydro-lyase | (R)-3-hydroxylauroyl-CoA → H2O + trans-dodec-2-enoyl-CoA | cytoplasm | - | KLMA_70426 | -
trans-Dodec-2-enoyl-CoA reductase | H+ + NADPH + trans-dodec-2-enoyl-CoA → NADP(+) + lauroyl-CoA | cytoplasm | - | KLMA_60271 | -
Lauroyl-CoA:(acceptor) 2,3-oxidoreductase | H+ + FAD + lauroyl-CoA → FADH2 + trans-dodec-2-enoyl-CoA | cytoplasm | - | KLMA_60029 | -
Lauroyl-CoA:(acceptor) 2,3-oxidoreductase | H+ + FAD + lauroyl-CoA → FADH2 + trans-dodec-2-enoyl-CoA | cytoplasm | - | KLMA_20263 | -
trans-Hex-2-enoyl-CoA reductase | NADP(+) + hexanoyl-CoA → H+ + NADPH + trans-hex-2-enoyl-CoA | cytoplasm | - | KLMA_60271 | -
(S)-Hydroxyhexanoyl-CoA hydro-lyase | H2O + trans-hex-2-enoyl-CoA → (S)-hydroxyhexanoyl-CoA | cytoplasm | - | KLMA_70426 | -
(S)-hydroxyhexanoyl-CoA:NAD+ oxidoreductase | NAD + (S)-hydroxyhexanoyl-CoA → H+ + NADH + 3-oxohexanoyl-CoA | cytoplasm | - | KLMA_70426 | -
(S)-hydroxyhexanoyl-CoA:NAD+ oxidoreductase | H+ + NADH + 3-oxohexanoyl-CoA → NAD + (S)-hydroxyhexanoyl-CoA | cytoplasm | - | KLMA_70426 | -
(S)-hydroxyhexanoyl-CoA:NAD+ oxidoreductase | NAD + (S)-hydroxyhexanoyl-CoA → H+ + NADH + 3-oxohexanoyl-CoA | cytoplasm | - | KLMA_30357 | -
(S)-hydroxyhexanoyl-CoA:NAD+ oxidoreductase | H+ + NADH + 3-oxohexanoyl-CoA → NAD + (S)-hydroxyhexanoyl-CoA | cytoplasm | - | KLMA_30357 | -
(S)-Hydroxyhexanoyl-CoA hydro-lyase | (S)-hydroxyhexanoyl-CoA → H2O + trans-hex-2-enoyl-CoA | cytoplasm | - | KLMA_70426 | -
trans-Hex-2-enoyl-CoA reductase | H+ + NADPH + trans-hex-2-enoyl-CoA → NADP(+) + hexanoyl-CoA | cytoplasm | - | KLMA_60271 | -
trans-Oct-2-enoyl-CoA reductase | NADP(+) + octanoyl-CoA → H+ + NADPH + trans-oct-2-enoyl-CoA | cytoplasm | - | KLMA_60271 | -
(S)-Hydroxyoctanoyl-CoA hydro-lyase | H2O + trans-oct-2-enoyl-CoA → (S)-3-hydroxyoctanoyl-CoA | cytoplasm | - | KLMA_70426 | -
(S)-hydroxyoctanoyl-CoA:NAD+ oxidoreductase | NAD + (S)-3-hydroxyoctanoyl-CoA → H+ + NADH + 3-oxooctanoyl-CoA | cytoplasm | - | KLMA_70426 | -
(S)-hydroxyoctanoyl-CoA:NAD+ oxidoreductase | H+ + NADH + 3-oxooctanoyl-CoA → NAD + (S)-3-hydroxyoctanoyl-CoA | cytoplasm | - | KLMA_70426 | -
(S)-hydroxyoctanoyl-CoA:NAD+ oxidoreductase | NAD + (S)-3-hydroxyoctanoyl-CoA → H+ + NADH + 3-oxooctanoyl-CoA | cytoplasm | - | KLMA_30357 | -
(S)-hydroxyoctanoyl-CoA:NAD+ oxidoreductase | H+ + NADH + 3-oxooctanoyl-CoA → NAD + (S)-3-hydroxyoctanoyl-CoA | cytoplasm | - | KLMA_30357 | -
(S)-Hydroxyoctanoyl-CoA hydro-lyase | (S)-3-hydroxyoctanoyl-CoA → H2O + trans-oct-2-enoyl-CoA | cytoplasm | - | KLMA_70426 | -
trans-Oct-2-enoyl-CoA reductase | H+ + NADPH + trans-oct-2-enoyl-CoA → NADP(+) + octanoyl-CoA | cytoplasm | - | KLMA_60271 | -
trans-Tetradec-2-enoyl-CoA reductase | NADP(+) + myristoyl-CoA → H+ + NADPH + trans-tetradec-2-enoyl-CoA | cytoplasm | - | KLMA_60271 | -
(S)-3-Hydroxytetradecanoyl-CoA hydro-lyase | H2O + trans-tetradec-2-enoyl-CoA → (S)-3-hydroxytetradecanoyl-CoA | cytoplasm | - | KLMA_70426 | -
(S)-3-Hydroxytetradecanoyl-CoA:NAD+ oxidoreductase | NAD + (S)-3-hydroxytetradecanoyl-CoA → H+ + NADH + 3-oxotetradecanoyl-CoA | cytoplasm | - | KLMA_70426 | -
(S)-3-Hydroxytetradecanoyl-CoA:NAD+ oxidoreductase | H+ + NADH + 3-oxotetradecanoyl-CoA → NAD + (S)-3-hydroxytetradecanoyl-CoA | cytoplasm | - | KLMA_70426 | -
(S)-3-Hydroxytetradecanoyl-CoA:NAD+ oxidoreductase | NAD + (S)-3-hydroxytetradecanoyl-CoA → H+ + NADH + 3-oxotetradecanoyl-CoA | cytoplasm | - | KLMA_30357 | -
(S)-3-Hydroxytetradecanoyl-CoA:NAD+ oxidoreductase | H+ + NADH + 3-oxotetradecanoyl-CoA → NAD + (S)-3-hydroxytetradecanoyl-CoA | cytoplasm | - | KLMA_30357 | -
(S)-3-Hydroxytetradecanoyl-CoA hydro-lyase | (S)-3-hydroxytetradecanoyl-CoA → H2O + trans-tetradec-2-enoyl-CoA | cytoplasm | - | KLMA_70426 | -
trans-Tetradec-2-enoyl-CoA reductase | H+ + NADPH + trans-tetradec-2-enoyl-CoA → NADP(+) + myristoyl-CoA | cytoplasm | - | KLMA_60271 | -
Tetradecanoyl-CoA:(acceptor) 2,3-oxidoreductase | H+ + FAD + myristoyl-CoA → FADH2 + trans-tetradec-2-enoyl-CoA | cytoplasm | - | KLMA_60029 | -
Tetradecanoyl-CoA:(acceptor) 2,3-oxidoreductase | H+ + FAD + myristoyl-CoA → FADH2 + trans-tetradec-2-enoyl-CoA | cytoplasm | - | KLMA_20263 | -
myristoyl-CoA:acetylCoA C-myristoyltransferase | acetyl-CoA + myristoyl-CoA → coenzyme A + 3-oxopalmitoyl-CoA | cytoplasm | - | KLMA_20220 | -
(S)-3-Hydroxyhexadecanoyl-CoA:NAD+ oxidoreductase | H+ + NADH + 3-oxopalmitoyl-CoA → NAD + (S)-3-hydroxypalmitoyl-CoA | cytoplasm | - | KLMA_70426 | -
(S)-3-Hydroxyhexadecanoyl-CoA:NAD+ oxidoreductase | NAD + (S)-3-hydroxypalmitoyl-CoA → H+ + NADH + 3-oxopalmitoyl-CoA | cytoplasm | - | KLMA_30357 | -
(S)-3-Hydroxyhexadecanoyl-CoA:NAD+ oxidoreductase | H+ + NADH + 3-oxopalmitoyl-CoA → NAD + (S)-3-hydroxypalmitoyl-CoA | cytoplasm | - | KLMA_30357 | -
(S)-3-Hydroxyhexadecanoyl-CoA hydro-lyase | (S)-3-hydroxypalmitoyl-CoA → H2O + hexadec-2-enoyl-CoA | cytoplasm | - | KLMA_70426 | -
4alpha-methylzymosterol-4-carboxylate[c]+NADP(+)[c]=>3-dehydro-4-methylzymosterol[c]+carbon dioxide[c]+H+[c]+NADPH[c] | NADP(+) + 4alpha-methylzymosterol-4-carboxylate → carbon dioxide + H+ + NADPH + 3-dehydro-4-methylzymosterol | cytoplasm | - | KLMA_40026 | -
4alpha-methylzymosterol:NADP+ 3-oxidoreductase | H+ + NADPH + 3-dehydro-4-methylzymosterol → NADP(+) + 4alpha-methylzymosterol | cytoplasm | - | KLMA_40163 | -
4alpha-methylzymosterol[c]+3 H+[c]+3 NADPH[c]+3 oxygen[c] => carbon dioxide[c]+4 H2O[c]+3 NADP(+)[c]+zymosterol[c] | 3 H+ + 3 NADPH + 3 oxygen + 4alpha-methylzymosterol → carbon dioxide + 4 H2O + 3 NADP(+) + zymosterol | cytoplasm | - | - | -
(5Z,13E)-(15S)-9alpha,11alpha,15-trihydroxyprosta-5,13-dienoate:NADP+ 9-oxidoreductase; | NADP(+) + prostaglandin F2alpha → H+ + NADPH + prostaglandin E2 | cytoplasm | - | KLMA_10783 | -
Succinate-semialdehyde:NADP+ oxidoreductase | H2O + NADP(+) + succinic semialdehyde → 2 H+ + NADPH + succinate | cytoplasm | - | KLMA_30136 | -
Succinate-semialdehyde:NADP+ oxidoreductase | H2O + NADP(+) + succinic semialdehyde → 2 H+ + NADPH + succinate | cytoplasm | - | KLMA_60125 | -
D-Glycerate:NADP+ 2-oxidoreductase | NADP(+) + D-glycerate → H+ + NADPH + hydroxypyruvate | cytoplasm | - | KLMA_10097 | -
D-Glycerate:NAD+ 2-oxidoreductase | H+ + NADH + hydroxypyruvate → NAD + D-glycerate | cytoplasm | - | KLMA_10097 | -
D-Glycerate:NAD+ 2-oxidoreductase | NAD + D-glycerate → H+ + NADH + hydroxypyruvate | cytoplasm | - | KLMA_10097 | -
D-Glycerate:NADP+ 2-oxidoreductase | H+ + NADPH + hydroxypyruvate → NADP(+) + D-glycerate | cytoplasm | - | KLMA_10097 | -
L-homoserine:NADP+ oxidoreductase | NADP(+) + L-homoserine → H+ + NADPH + L-aspartate 4-semialdehyde | cytoplasm | - | KLMA_40491 | -
L-Homoserine:NAD+ oxidoreductase | H+ + NADH + L-aspartate 4-semialdehyde → NAD + L-homoserine | cytoplasm | - | KLMA_40491 | -
ATP:L-homoserine O-phosphotransferase | ATP + L-homoserine → H+ + ADP + O-phospho-L-homoserine | cytoplasm | - | KLMA_20086 | -
O-phospho-L-homoserine phosphate-lyase (adding water;L-threonine-forming) | H2O + O-phospho-L-homoserine → phosphate + L-threonine | cytoplasm | - | KLMA_30491 | -
L-threonine acetaldehyde-lyase (glycine-forming) | L-threonine → acetaldehyde + L-glycine | cytoplasm | - | KLMA_10781 | -
Ethanol:NADP+ oxidoreductase | H+ + acetaldehyde + NADPH → NADP(+) + ethanol | cytoplasm | - | KLMA_80306 | -
4-Hydroxyphenylacetaldehyde:NADP+ oxidoreductase | H2O + NADP(+) + 4-hydroxyphenylacetaldehyde → H+ + NADPH + 4-hydroxyphenylacetate | cytoplasm | - | KLMA_20673 | -
4-Hydroxyphenylacetaldehyde:NAD+ oxidoreductase | H+ + NADH + 4-hydroxyphenylacetate → H2O + NAD + 4-hydroxyphenylacetaldehyde | cytoplasm | - | KLMA_20673 | -
4-Hydroxyphenylacetaldehyde:NAD+ oxidoreductase | H2O + NAD + 4-hydroxyphenylacetaldehyde → H+ + NADH + 4-hydroxyphenylacetate | cytoplasm | - | KLMA_20673 | -
4-Hydroxyphenylacetaldehyde:NAD+ oxidoreductase | H+ + NADH + 4-hydroxyphenylacetate → H2O + NAD + 4-hydroxyphenylacetaldehyde | cytoplasm | - | KLMA_50012 | -
4-Hydroxyphenylacetaldehyde:NAD+ oxidoreductase | H2O + NAD + 4-hydroxyphenylacetaldehyde → H+ + NADH + 4-hydroxyphenylacetate | cytoplasm | - | KLMA_50012 | -
4-Hydroxyphenylacetaldehyde:NAD+ oxidoreductase | H+ + NADH + 4-hydroxyphenylacetate → H2O + NAD + 4-hydroxyphenylacetaldehyde | cytoplasm | - | KLMA_40404 | -
4-Hydroxyphenylacetaldehyde:NAD+ oxidoreductase | H2O + NAD + 4-hydroxyphenylacetaldehyde → H+ + NADH + 4-hydroxyphenylacetate | cytoplasm | - | KLMA_40404 | -
4-Hydroxyphenylacetaldehyde:NAD+ oxidoreductase | H+ + NADH + 4-hydroxyphenylacetate → H2O + NAD + 4-hydroxyphenylacetaldehyde | cytoplasm | - | KLMA_10742 | -
4-Hydroxyphenylacetaldehyde:NAD+ oxidoreductase | H2O + NAD + 4-hydroxyphenylacetaldehyde → H+ + NADH + 4-hydroxyphenylacetate | cytoplasm | - | KLMA_10742 | -
4-Hydroxyphenylacetaldehyde:NAD+ oxidoreductase | H+ + NADH + 4-hydroxyphenylacetate → H2O + NAD + 4-hydroxyphenylacetaldehyde | cytoplasm | - | KLMA_20672 | -
4-Hydroxyphenylacetaldehyde:NAD+ oxidoreductase | H2O + NAD + 4-hydroxyphenylacetaldehyde → H+ + NADH + 4-hydroxyphenylacetate | cytoplasm | - | KLMA_20672 | -
4-Hydroxyphenylacetaldehyde:NADP+ oxidoreductase | H+ + NADPH + 4-hydroxyphenylacetate → H2O + NADP(+) + 4-hydroxyphenylacetaldehyde | cytoplasm | - | KLMA_20673 | -
4-Hydroxyphenylacetaldehyde:NADP+ oxidoreductase | H2O + NADP(+) + 4-hydroxyphenylacetaldehyde → H+ + NADPH + 4-hydroxyphenylacetate | cytoplasm | - | KLMA_50012 | -
4-Hydroxyphenylacetaldehyde:NADP+ oxidoreductase | H+ + NADPH + 4-hydroxyphenylacetate → H2O + NADP(+) + 4-hydroxyphenylacetaldehyde | cytoplasm | - | KLMA_50012 | -
4-Hydroxyphenylacetaldehyde:NADP+ oxidoreductase | H2O + NADP(+) + 4-hydroxyphenylacetaldehyde → H+ + NADPH + 4-hydroxyphenylacetate | cytoplasm | - | KLMA_40404 | -
4-Hydroxyphenylacetaldehyde:NADP+ oxidoreductase | H+ + NADPH + 4-hydroxyphenylacetate → H2O + NADP(+) + 4-hydroxyphenylacetaldehyde | cytoplasm | - | KLMA_40404 | -
4-Hydroxyphenylacetaldehyde:NADP+ oxidoreductase | H2O + NADP(+) + 4-hydroxyphenylacetaldehyde → H+ + NADPH + 4-hydroxyphenylacetate | cytoplasm | - | KLMA_10742 | -
4-Hydroxyphenylacetaldehyde:NADP+ oxidoreductase | H+ + NADPH + 4-hydroxyphenylacetate → H2O + NADP(+) + 4-hydroxyphenylacetaldehyde | cytoplasm | - | KLMA_10742 | -
4-Hydroxyphenylacetaldehyde:NADP+ oxidoreductase | H2O + NADP(+) + 4-hydroxyphenylacetaldehyde → H+ + NADPH + 4-hydroxyphenylacetate | cytoplasm | - | KLMA_20672 | -
4-Hydroxyphenylacetaldehyde:NADP+ oxidoreductase | H+ + NADPH + 4-hydroxyphenylacetate → H2O + NADP(+) + 4-hydroxyphenylacetaldehyde | cytoplasm | - | KLMA_20672 | -
3,4-Dihydroxyphenylacetaldehyde:NADP+ oxidoreductase | H2O + NADP(+) + 3,4-dihydroxyphenylacetaldehyde → H+ + NADPH + 3,4-dihydroxyphenylacetate | cytoplasm | - | KLMA_20673 | -
3,4-Dihydroxyphenylacetaldehyde:NAD+ oxidoreductase | H+ + NADH + 3,4-dihydroxyphenylacetate → H2O + NAD + 3,4-dihydroxyphenylacetaldehyde | cytoplasm | - | KLMA_20673 | -
3,4-Dihydroxyphenylacetaldehyde:NAD+ oxidoreductase | H2O + NAD + 3,4-dihydroxyphenylacetaldehyde → H+ + NADH + 3,4-dihydroxyphenylacetate | cytoplasm | - | KLMA_20673 | -
3,4-Dihydroxyphenylacetaldehyde:NAD+ oxidoreductase | H+ + NADH + 3,4-dihydroxyphenylacetate → H2O + NAD + 3,4-dihydroxyphenylacetaldehyde | cytoplasm | - | KLMA_50012 | -
3,4-Dihydroxyphenylacetaldehyde:NAD+ oxidoreductase | H2O + NAD + 3,4-dihydroxyphenylacetaldehyde → H+ + NADH + 3,4-dihydroxyphenylacetate | cytoplasm | - | KLMA_50012 | -
3,4-Dihydroxyphenylacetaldehyde:NAD+ oxidoreductase | H+ + NADH + 3,4-dihydroxyphenylacetate → H2O + NAD + 3,4-dihydroxyphenylacetaldehyde | cytoplasm | - | KLMA_40404 | -
3,4-Dihydroxyphenylacetaldehyde:NAD+ oxidoreductase | H2O + NAD + 3,4-dihydroxyphenylacetaldehyde → H+ + NADH + 3,4-dihydroxyphenylacetate | cytoplasm | - | KLMA_40404 | -
3,4-Dihydroxyphenylacetaldehyde:NAD+ oxidoreductase | H+ + NADH + 3,4-dihydroxyphenylacetate → H2O + NAD + 3,4-dihydroxyphenylacetaldehyde | cytoplasm | - | KLMA_10742 | -
3,4-Dihydroxyphenylacetaldehyde:NAD+ oxidoreductase | H2O + NAD + 3,4-dihydroxyphenylacetaldehyde → H+ + NADH + 3,4-dihydroxyphenylacetate | cytoplasm | - | KLMA_10742 | -
3,4-Dihydroxyphenylacetaldehyde:NAD+ oxidoreductase | H+ + NADH + 3,4-dihydroxyphenylacetate → H2O + NAD + 3,4-dihydroxyphenylacetaldehyde | cytoplasm | - | KLMA_20672 | -